Klebsiella pneumoniae subsp. pneumoniae MGH 78578 (cnapy-org/metabolic-pathway-maps): genome-scale metabolic model of Klebsiella pneumoniae subsp. pneumoniae MGH 78578
File iYL1228.xml in the GitHub repository cnapy-org/metabolic-pathway-maps.
This is a metabolism model of Klebsiella pneumoniae subsp. pneumoniae MGH 78578 in SBML format.
Redistribution and use of any part of this model from BiGG Models knowledgebase, with or without modification, are permitted provided that the following conditions are met: Redistributions of this SBML file must retain the above copyright notice, this list of conditions and the following disclaimer. Redistributions in a different form must reproduce the above copyright notice, this list of conditions and the following disclaimer in the documentation and/or other materials provided with the distribution. This model is distributed in the hope that it will be useful, but WITHOUT ANY WARRANTY; without even the implied warranty of MERCHANTABILITY or FITNESS FOR A PARTICULAR PURPOSE.
Redistributions of this SBML file must retain the above copyright notice, this list of conditions and the following disclaimer.
Redistributions in a different form must reproduce the above copyright notice, this list of conditions and the following disclaimer in the documentation and/or other materials provided with the distribution.
For specific licensing terms about this particular model and regulations of commercial use, see this model in BiGG Models knowledgebase.

The model has 2262 reactions, 1658 metabolites and 1229 genes. Metabolites by compartment: cytosol 971, periplasm 398, extracellular space 289.

Subsystems (reactions, genes):
- Exchange and demand reactions: 291, 0
- Transport, Outer Membrane Porin: 241, 7
- Glycerophospholipid Metabolism: 218, 21
- Tranpsort, Inner Membrane: 157, 139
- Cofactor and Prosthetic Group Biosynthesis: 151, 139
- Alternate Carbon Metabolism: 143, 128
- Cell Envelope Biosynthesis: 128, 44
- Nucleotide Salvage Pathway: 122, 60
- Transport, Inner Membrane: 93, 101
- Inorganic Ion Transport and Metabolism: 64, 63
- Lipopolysaccharide Biosynthesis / Recycling: 43, 30
- Membrane Lipid Metabolism: 41, 16
- Oxidative Phosphorylation: 38, 76
- Arginine and Proline Metabolism: 36, 42
- Transport, Outer Membrane: 33, 21
- Murein Recycling: 33, 27
- Purine and Pyrimidine Biosynthesis: 24, 22
- tRNA charging: 22, 23
- Glycolysis/Gluconeogenesis: 22, 32
- Tyrosine, Tryptophan, and Phenylalanine Metabolism: 21, 24
- Unassigned: 21, 28
- Methionine Metabolism: 21, 20
- Exchange: 20, 7
- Transport: 20, 9
- Valine, Leucine, and Isoleucine Metabolism: 18, 21
- Threonine and Lysine Metabolism: 17, 20
- Fatty Acid  Biosynthesis: 15, 3
- Histidine Metabolism: 15, 14
- Vitamin B12 Metabolism: 14, 13
- Citric Acid Cycle: 13, 21
- Glycine and Serine Metabolism: 13, 12
- Cysteine Metabolism: 12, 23
- Pyruvate Metabolism: 10, 26
- Tyrosine metabolism: 10, 11
- Pentose Phosphate Pathway: 10, 12
- Murein Biosynthesis: 10, 9
- Benzoate degradation: 8, 13
- Alanine and Aspartate Metabolism: 8, 10
- Anaplerotic Reactions: 8, 9
- Inositol Metabolism: 6, 7
- Nitrogen Metabolism: 6, 4
- Pentose and Glucuronate Interconversions: 6, 6
- Purine Metabolism: 6, 9
- Folate Metabolism: 6, 8
- Methylglyoxal Metabolism: 5, 8
- Lysine Metabolism: 5, 5
- Starch and Sucrose Metabolism: 5, 9
- Glutamate Metabolism: 5, 7
- Butanoate Metabolism: 4, 2
- Glycine, Serine and threonine metabolism: 3, 1
- Phenylalanine Metabolism: 3, 10
- Glycerolipid Metabolism: 2, 7
- Tranport: 2, 1
- Glyoxylate Metabolism: 2, 2
- Glycerolipid metabolism: 2, 1
- Amino acid, ala: 1, 0
- Alanine Aspartate Metabolism: 1, 1
- Tranport, Inner Membrane: 1, 1
- Transport, Extracellular: 1, 1
- Glutamate metabolism: 1, 2
- Purine Metabolism, Transport: 1, 1
- Riboflavin Metabolism: 1, 1
- Nucleotide Metabolism: 1, 0
- Thiamine Metabolism: 1, 1
- Tryptophan metabolism: 1, 2
- Urea Cycle: 1, 3
- Reactions with no subsystem: 1, 0

Biomass reaction Biomass: 0.007 ADP-L-glycero-D-manno-heptose [cytosol] + 0.621 L-Alanine [cytosol] + 0.306 L-Arginine [cytosol] + 0.204 L-Asparagine [cytosol] + 0.31 L-Aspartate [cytosol] + 71.785 ATP [cytosol] + 0.0013 Cardiolipin (tetrahexadecanoyl, n-C16:0) [periplasm] + 0.0004 Cardiolipin (tetrahexadec-9-enoyl, n-C16:1) [periplasm] + 0.0002 Cardiolipin (tetraoctadec-11-enoyl, n-C18:1) [periplasm] + 0.117 CTP [cytosol] + 0.078 L-Cysteine [cytosol] + 0.017 DATP [cytosol] + 0.022 DCTP [cytosol] + 0.022 DGTP [cytosol] + 0.142 DTDP-L-rhamnose [cytosol] + 0.017 DTTP [cytosol] + 0.011 D-Glucosamine 6-phosphate [cytosol] + 0.251 L-Glutamine [cytosol] + 0.304 L-Glutamate [cytosol] + 0.539 Glycine [cytosol] + 0.124 GTP [cytosol] + 66.5191 H2O [cytosol] + 0.089 L-Histidine [cytosol] + 0.199 L-Isoleucine [cytosol] + 0.005 3-Deoxy-D-manno-2-octulosonate [cytosol] + 0.383 L-Leucine [cytosol] + 0.0204 2,3,2'3'-Tetrakis(beta-hydroxymyristoyl)-D-glucosaminyl-1,6-beta-D-glucosamine 1,4'-bisphosphate [cytosol] + 0.239 L-Lysine [cytosol] + 0.053 D-Mannose 1-phosphate [cytosol] + 0.095 L-Methionine [cytosol] + 0.011 Two disacharide linked murein units, pentapeptide crosslinked tetrapeptide (A2pm->D-ala) (middle of chain) [periplasm] + 0.01148 Phosphatidylethanolamine (dihexadecanoyl, n-C16:0) [cytosol] + 0.02952 Phosphatidylethanolamine (dihexadecanoyl, n-C16:0) [periplasm] + 0.00364 Phosphatidylethanolamine (dihexadec-9enoyl, n-C16:1) [cytosol] + 0.00936 Phosphatidylethanolamine (dihexadec-9enoyl, n-C16:1) [periplasm] + 0.00224 Phosphatidylethanolamine (dioctadec-11-enoyl, n-C18:1) [cytosol] + 0.00576 Phosphatidylethanolamine (dioctadec-11-enoyl, n-C18:1) [periplasm] + 0.001185 Phosphatidylglycerol (dihexadecanoyl, n-C16:0) [cytosol] + 0.001015 Phosphatidylglycerol (dihexadecanoyl, n-C16:0) [periplasm] + 0.000377 Phosphatidylglycerol (dihexadec-9-enoyl, n-C16:1) [cytosol] + 0.000323 Phosphatidylglycerol (dihexadec-9-enoyl, n-C16:1) [periplasm] + 0.000215 Phosphatidylglycerol (dioctadec-11-enoyl, n-C18:1) [cytosol] + 0.000185 Phosphatidylglycerol (dioctadec-11-enoyl, n-C18:1) [periplasm] + 0.211 L-Phenylalanine [cytosol] + 0.191 L-Proline [cytosol] + 0.444 L-Serine [cytosol] + 0.265 L-Threonine [cytosol] + 0.066 L-Tryptophan [cytosol] + 0.0408 Tetradecanoate (n-C14:0) [cytosol] + 0.066 L-Tyrosine [cytosol] + 0.003 UDPglucose [cytosol] + 0.076 UDPgalactose [cytosol] + 0.001 UDPgalacturonate [cytosol] + 0.107 UTP [cytosol] + 0.319 L-Valine [cytosol] => 71.7 ADP [cytosol] + 71.7 H+ [cytosol] + 71.7 Phosphate [cytosol] + 0.51169 Diphosphate [cytosol]